A KEGG organism pathway
Organism: Haloarcula hispanica N601 (Prokaryotes > Archaea > Methanobacteriota > Haloarcula)
Genes are placed on KEGG's reference pathway by orthology. The organism may not use every step.

[Reactions]
Catechol => 2-Hydroxymuconate semialdehyde. Catechol + Oxygen <=> 2-Hydroxymuconate semialdehyde (R00816, EC 1.13.11.2). Catalysed by catechol 2,3-dioxygenase: HISP_09010.
4-Methylcatechol => 2-Hydroxy-5-methyl-cis,cis-muconic semialdehyde. 4-Methylcatechol + Oxygen <=> 2-Hydroxy-5-methyl-cis,cis-muconic semialdehyde (R05295, EC 1.13.11.2). Catalysed by catechol 2,3-dioxygenase: HISP_09010.
2-Oxo-2,3-dihydrofuran-5-acetate => 3-Oxoadipate. 2-Oxo-2,3-dihydrofuran-5-acetate + H2O <=> 3-Oxoadipate (R02991, EC 3.1.1.24). Catalysed by 3-oxoadipate enol-lactonase: HISP_15170.
2,3-Dihydroxytoluene => 2-Hydroxy-6-keto-2,4-heptadienoate. 2,3-Dihydroxytoluene + Oxygen <=> 2-Hydroxy-6-keto-2,4-heptadienoate (R04089, EC 1.13.11.2). Catalysed by catechol 2,3-dioxygenase: HISP_09010.
3-Vinylcatechol => 2-Hydroxy-6-oxoocta-2,4,7-trienoate. 3-Vinylcatechol + Oxygen <=> 2-Hydroxy-6-oxoocta-2,4,7-trienoate (R05404, EC 1.13.11.2). Catalysed by catechol 2,3-dioxygenase: HISP_09010.

The pathway described above: Degradation of aromatic compounds - Haloarcula hispanica N601
KEGG pathway hhn01220
Class: Pathway map
